One subsystem of SRR9220518.asm1 (Gibbons-Lab/2021_microbiome_course_data), a genome-scale metabolic model of an organism or community that the file does not name: 12 reactions and 13 genes.
The model file names no subsystems; reactions are grouped by the subsystem or pathway that their identifiers have in BiGG, VMH, KEGG or MetaCyc, so a group may be only a fragment of its pathway.

1. Acetate kinase, EC 2.7.2.1, 2.7.2.15
   Acetate + ATP <-> Acetyl phosphate + ADP  (cytosol)
   Genes: k141_30_253 or k141_30_68

2. Phosphotransacetylase, EC 2.3.1.8
   Acetyl-CoA + Phosphate <-> Acetyl phosphate + Coenzyme A  (cytosol)
   Genes: k141_30_252

3. Alcohol dehydrogenase (L-lactaldehyde), EC 1.1.1.21, 1.1.1.6, 1.1.1.78
   L-Lactaldehyde + Nicotinamide adenine dinucleotide <-> H+ + Methylglyoxal + Nicotinamide adenine dinucleotide - reduced  (cytosol)
   Genes: k141_24_13

4. Aldose reductase (acetol)
   Acetol cytosol + H+ + Nicotinamide adenine dinucleotide phosphate - reduced -> (S)-Propane-1,2-diol + Nicotinamide adenine dinucleotide phosphate  (cytosol)
   Genes: k141_25_5 or k141_35_170

5. Lactate racemase, EC 5.1.2.1
   L-Lactate <-> D-Lactate  (cytosol)
   Genes: k141_15_72

6. D-lactate dehydrogenase, EC 1.1.1.28
   D-Lactate + Nicotinamide adenine dinucleotide <-> H+ + Nicotinamide adenine dinucleotide - reduced + Pyruvate  (cytosol)
   Genes: k141_35_158

7. Pyruvate formate lyase, EC 2.3.1.54
   Coenzyme A + Pyruvate -> Acetyl-CoA + Formate  (cytosol)
   Genes: k141_15_200 or (k141_15_200 and k141_15_201)

8. Acetaldehyde dehydrogenase (acetylating), EC 1.2.1.10
   Acetaldehyde + Coenzyme A + Nicotinamide adenine dinucleotide <-> Acetyl-CoA + H+ + Nicotinamide adenine dinucleotide - reduced  (cytosol)
   Genes: k141_30_58 or k141_35_170

9. Pyruvate flavodoxin oxidoreductase, EC 1.2.7.-, 1.2.7.1
   Coenzyme A + Flavodoxin (oxidized) - obsolete + H+ + Pyruvate -> Acetyl-CoA + CO2 + Flavodoxin (reduced) - obsolete  (cytosol)

10. Sodium transport out via ABC system, EC 3.6.3.15, 3.6.3.7
   ATP [cytosol] + H2O [cytosol] + Sodium [cytosol] -> ADP [cytosol] + H+ [cytosol] + Sodium [extracellular space] + Phosphate [cytosol]
   Genes: k141_15_141

11. Alcohol dehydrogenase  reverse rxn  acetaldehyde   ethanol, EC 1.1.1.1, 1.1.1.71
   Acetaldehyde + H+ + Nicotinamide adenine dinucleotide - reduced <-> Ethanol + Nicotinamide adenine dinucleotide  (cytosol)
   Genes: k141_24_13 or k141_35_258

12. Alcohol dehydrogenase (ethanol), EC 1.1.1.1, 1.1.1.71
   Ethanol + Nicotinamide adenine dinucleotide <-> Acetaldehyde + H+ + Nicotinamide adenine dinucleotide - reduced  (cytosol)
   Genes: k141_24_13 or k141_30_58 or k141_35_170 or k141_35_258

Genes: k141_30_58, k141_35_170, k141_30_253, k141_30_68, k141_24_13, k141_35_258, k141_25_5, k141_35_158, k141_15_72, k141_15_141, k141_15_200, k141_15_201, k141_30_252

Subsystem: Pyruvate metabolism